Cell Envelope Biosynthesis in Coprococcus comes ATCC 27758
Subsystem of MegaModel for ASV00071;seqs=462564;samples=479 from 1 members (ModelSEED/MicrobiomeNotebooks), a genome-scale metabolic model of Coprococcus comes ATCC 27758. It holds 40 reactions and 25 genes.
The model file names no subsystems; reactions are grouped by the subsystem or pathway that their identifiers have in BiGG, VMH, KEGG or MetaCyc, so a group may be only a fragment of its pathway.

reaction | equation | compartment | EC | gene rule | PMID
3-oxoacyl-[acyl-carrier-protein] reductase (n-C4:0) | Acetoacetyl-ACP + proton + Nicotinamide adenine dinucleotide phosphate - reduced <-> (3R)-3-Hydroxyacyl-[acyl-carrier protein] + Nicotinamide adenine dinucleotide phosphate | cytosol | 1.1.1.100 | 470146.3.peg.1362 or 470146.3.peg.1462 or 470146.3.peg.1944 | -
3-hydroxyacyl-[acyl-carrier-protein] dehydratase (n-C4:0) | (3R)-3-Hydroxyacyl-[acyl-carrier protein] -> But-2-enoyl-[acyl-carrier protein] + Water | cytosol | 4.2.1.59 | 470146.3.peg.1947 | -
3-oxoacyl-[acyl-carrier-protein] synthase (n-C10:0) | Malonyl-[acyl-carrier protein] + Octanoyl-ACP (n-C8:0ACP) + proton -> Carbon dioxide + 3-Oxodecanoyl-[acyl-carrier protein] + acyl carrier protein | cytosol | 2.3.1.41 | 470146.3.peg.1940 and 470146.3.peg.1945 | -
3-oxoacyl-[acyl-carrier-protein] reductase (n-C10:0) | 3-Oxodecanoyl-[acyl-carrier protein] + proton + Nicotinamide adenine dinucleotide phosphate - reduced <-> (R)-3-Hydroxydecanoyl-[acyl-carrier protein] + Nicotinamide adenine dinucleotide phosphate | cytosol | 1.1.1.100 | 470146.3.peg.1362 or 470146.3.peg.1462 or 470146.3.peg.1944 | -
3-hydroxyacyl-[acyl-carrier-protein] dehydratase (n-C10:0) | (R)-3-Hydroxydecanoyl-[acyl-carrier protein] -> trans-Dec-2-enoyl-[acyl-carrier protein] + Water | cytosol | 4.2.1.59 | 470146.3.peg.1947 | -
3-oxoacyl-[acyl-carrier-protein] synthase (n-C12:0) | Decanoyl-ACP (n-C10:0ACP) + proton + Malonyl-[acyl-carrier protein] -> 3-Oxododecanoyl-[acyl-carrier protein] + acyl carrier protein + Carbon dioxide | cytosol | 2.3.1.41 | 470146.3.peg.1940 and 470146.3.peg.1945 | -
3-oxoacyl-[acyl-carrier-protein] reductase (n-C12:0) | 3-Oxododecanoyl-[acyl-carrier protein] + proton + Nicotinamide adenine dinucleotide phosphate - reduced <-> (R)-3-Hydroxydodecanoyl-[acyl-carrier protein] + Nicotinamide adenine dinucleotide phosphate | cytosol | 1.1.1.100 | 470146.3.peg.1362 or 470146.3.peg.1462 or 470146.3.peg.1944 | -
3-hydroxyacyl-[acyl-carrier-protein] dehydratase (n-C12:0) | (R)-3-Hydroxydodecanoyl-[acyl-carrier protein] -> trans-Dodec-2-enoyl-[acyl-carrier protein] + Water | cytosol | 4.2.1.59 | 470146.3.peg.1947 | -
3-oxoacyl-[acyl-carrier-protein] synthase (n-C14:0) | Dodecanoyl-ACP (n-C12:0ACP) + proton + Malonyl-[acyl-carrier protein] -> 3-Oxotetradecanoyl-[acyl-carrier protein] + acyl carrier protein + Carbon dioxide | cytosol | 2.3.1.41 | 470146.3.peg.1940 and 470146.3.peg.1945 | -
3-oxoacyl-[acyl-carrier-protein] reductase (n-C14:0) | 3-Oxotetradecanoyl-[acyl-carrier protein] + proton + Nicotinamide adenine dinucleotide phosphate - reduced <-> (R)-3-Hydroxytetradecanoyl-[acyl-carrier protein] + Nicotinamide adenine dinucleotide phosphate | cytosol | 1.1.1.100 | 470146.3.peg.1362 or 470146.3.peg.1462 or 470146.3.peg.1944 | -
3-hydroxyacyl-[acyl-carrier-protein] dehydratase (n-C14:0) | (R)-3-Hydroxytetradecanoyl-[acyl-carrier protein] -> trans-Tetradec-2-enoyl-[acyl-carrier protein] + Water | cytosol | 4.2.1.59 | 470146.3.peg.1947 | -
3-oxoacyl-[acyl-carrier-protein] synthase (n-C16:0) | Myristoyl-ACP (n-C14:0ACP) + proton + Malonyl-[acyl-carrier protein] -> 3-Oxohexadecanoyl-[acyl-carrier protein] + acyl carrier protein + Carbon dioxide | cytosol | 2.3.1.41 | 470146.3.peg.1940 and 470146.3.peg.1945 | -
3-oxoacyl-[acyl-carrier-protein] reductase (n-C16:0) | 3-Oxohexadecanoyl-[acyl-carrier protein] + proton + Nicotinamide adenine dinucleotide phosphate - reduced <-> R-3-hydroxypalmitoyl-[acyl-carrier protein] + Nicotinamide adenine dinucleotide phosphate | cytosol | 1.1.1.100 | 470146.3.peg.1362 or 470146.3.peg.1462 or 470146.3.peg.1944 | -
3-hydroxyacyl-[acyl-carrier-protein] dehydratase (n-C16:0) | R-3-hydroxypalmitoyl-[acyl-carrier protein] -> trans-Hexadec-2-enoyl-[acyl-carrier protein] + Water | cytosol | 4.2.1.59 | 470146.3.peg.1947 | -
3-oxoacyl-[acyl-carrier-protein] synthase (n-C18:0) | Palmitoyl-ACP (n-C16:0ACP) + proton + Malonyl-[acyl-carrier protein] -> 3-Oxooctadecanoyl-[acyl-carrier protein] + acyl carrier protein + Carbon dioxide | cytosol | 2.3.1.41 | 470146.3.peg.1940 and 470146.3.peg.1945 | -
3-oxoacyl-[acyl-carrier-protein] reductase (n-C18:0) | 3-Oxooctadecanoyl-[acyl-carrier protein] + proton + Nicotinamide adenine dinucleotide phosphate - reduced <-> (R)-3-Hydroxyoctadecanoyl-[acyl-carrier protein] + Nicotinamide adenine dinucleotide phosphate | cytosol | 1.1.1.100 | 470146.3.peg.1362 or 470146.3.peg.1462 or 470146.3.peg.1944 | -
3-hydroxyacyl-[acyl-carrier-protein] dehydratase (n-C18:0) | (R)-3-Hydroxyoctadecanoyl-[acyl-carrier protein] -> trans-octadec-2-enoyl-[acyl-carrier protein] + Water | cytosol | 4.2.1.59 | 470146.3.peg.1947 | -
3-oxoacyl-[acyl-carrier-protein] synthase (n-C6:0) | Butyryl-ACP (n-C4:0ACP) + proton + Malonyl-[acyl-carrier protein] -> 3-Oxohexanoyl-[acyl-carrier protein] + acyl carrier protein + Carbon dioxide | cytosol | 2.3.1.41 | 470146.3.peg.1940 and 470146.3.peg.1945 | -
3-oxoacyl-[acyl-carrier-protein] reductase (n-C6:0) | 3-Oxohexanoyl-[acyl-carrier protein] + proton + Nicotinamide adenine dinucleotide phosphate - reduced <-> (R)-3-Hydroxyhexanoyl-[acyl-carrier protein] + Nicotinamide adenine dinucleotide phosphate | cytosol | 1.1.1.100 | 470146.3.peg.1362 or 470146.3.peg.1462 or 470146.3.peg.1944 | -
3-hydroxyacyl-[acyl-carrier-protein] dehydratase (n-C6:0) | (R)-3-Hydroxyhexanoyl-[acyl-carrier protein] -> trans-Hex-2-enoyl-[acyl-carrier protein] + Water | cytosol | 4.2.1.59 | 470146.3.peg.1947 | -
3-oxoacyl-[acyl-carrier-protein] synthase (n-C8:0) | Hexanoyl-ACP (n-C6:0ACP) + proton + Malonyl-[acyl-carrier protein] -> 3-Oxooctanoyl-[acyl-carrier protein] + acyl carrier protein + Carbon dioxide | cytosol | 2.3.1.41 | 470146.3.peg.1940 and 470146.3.peg.1945 | -
3-oxoacyl-[acyl-carrier-protein] reductase (n-C8:0) | 3-Oxooctanoyl-[acyl-carrier protein] + proton + Nicotinamide adenine dinucleotide phosphate - reduced <-> (R)-3-Hydroxyoctanoyl-[acyl-carrier protein] + Nicotinamide adenine dinucleotide phosphate | cytosol | 1.1.1.100 | 470146.3.peg.1362 or 470146.3.peg.1462 or 470146.3.peg.1944 | -
3-hydroxyacyl-[acyl-carrier-protein] dehydratase (n-C8:0) | (R)-3-Hydroxyoctanoyl-[acyl-carrier protein] -> trans-Oct-2-enoyl-[acyl-carrier protein] + Water | cytosol | 4.2.1.59 | 470146.3.peg.1947 | -
glucosamine-1-phosphate N-acetyltransferase | D-Glucosamine 1-phosphate + Acetyl-CoA -> N-Acetyl-D-glucosamine 1-phosphate + Coenzyme A + proton | cytosol | 2.3.1.157 | 470146.3.1723_4_5.peg | -
UDP-N-Acetylglucosamine Diphosphorylase | N-Acetyl-D-glucosamine 1-phosphate + proton + UTP -> Diphosphate + UDP-N-acetyl-alpha-D-glucosamine(2-) | cytosol | 2.7.7.23 | 470146.3.1723_4_5.peg | -
UDP-N-acetylglucosamine-N-acetylmuramyl-(pentapeptide)pyrophosphoryl-undecaprenol N-acetylglucosamine transferase | UDP-N-acetyl-alpha-D-glucosamine(2-) + Undecaprenyl-diphospho-N-acetylmuramoyl-L-alanyl-D-glutamyl-meso-2,6-diaminopimeloyl-D-alanyl-D-alanine -> proton + Undecaprenyl-diphospho-N-acetylmuramoyl-(N-acetylglucosamine)-L-ala-D-glu-meso-2,6-diaminopimeloyl-D-ala-D-ala + UDP | cytosol | 2.4.1.227 | 470146.3.peg.2566 | -
Glucose-1-Phosphate Thymidylyltransferase | D-Glucose 1-phosphate + dTTP + proton -> dTDP-glucose(2-) + Diphosphate | cytosol | 2.7.7.24 | 470146.3.peg.575 | -
DTDPglucose 4, 6-Dehydratase | dTDP-glucose(2-) -> dTDP-4-dehydro-6-deoxy-alpha-D-glucose(2-) + Water | cytosol | 4.2.1.46 | 470146.3.peg.573 | -
DTDP-4-Dehydrorhamnose 3, 5-Epimerase | dTDP-4-dehydro-6-deoxy-alpha-D-glucose(2-) -> dTDP-4-dehydro-6-deoxy-L-mannose(2-) | cytosol | 5.1.3.13 | 470146.3.peg.571 | -
Glutamine-Fructose-6-Phosphate Transaminase | D-Fructose 6-phosphate + L-glutamine -> D-Glucosamine 6-phosphate + L-glutamate | cytosol | 2.6.1.16 | 470146.3.2785.peg or 470146.3.297.peg | -
phosphoglucosamine mutase | D-Glucosamine 1-phosphate <-> D-Glucosamine 6-phosphate | cytosol | 5.4.2.10 | 470146.3.57_3.peg | -
glutamate racemase | D-Glutamate <-> L-glutamate | cytosol | 5.1.1.3 | 470146.3.3020.peg | -
UDP-N-acetylenolpyruvoylglucosamine reductase | proton + Nicotinamide adenine dinucleotide phosphate - reduced + UDP-N-acetyl-3-O-(1-carboxyvinyl)-D-glucosamine -> Nicotinamide adenine dinucleotide phosphate + UDP-N-acetylmuramate | cytosol | 1.1.1.158 | 470146.3.peg.1904 | -
UDP-N-acetylmuramoyl-L-alanine synthetase | UDP-N-acetylmuramate + L-alanine + ATP -> ADP + proton + hydrogenphosphate + UDP-N-acetylmuramoyl-L-alanine | cytosol | 6.3.2.8 | 470146.3.peg.249 | -
UDP-N-acetylmuramoyl-L-alanyl-D-glutamate synthetase | UDP-N-acetylmuramoyl-L-alanine + ATP + D-Glutamate -> ADP + proton + hydrogenphosphate + UDP-N-acetylmuramoyl-L-alanyl-D-glutamate | cytosol | 6.3.2.9 | 470146.3.peg.1543 | -
UDP-N-acetylmuramoyl-L-alanyl-D-glutamyl-meso-2,6-diaminopimelate synthetase | UDP-N-acetylmuramoyl-L-alanyl-D-glutamate + meso-2,6-Diaminoheptanedioate + ATP -> UDP-N-acetylmuramoyl-L-alanyl-D-gamma-glutamyl-meso-2,6-diaminopimelate + ADP + proton + hydrogenphosphate | cytosol | 6.3.2.13 | 470146.3.peg.1094 and 470146.3.peg.1095 | -
UDP-N-acetylmuramoyl-L-alanyl-D-glutamyl-meso-2,6-diaminopimeloyl-D-alanyl-D-alanine synthetase | D-Alanyl-D-alanine + ATP + UDP-N-acetylmuramoyl-L-alanyl-D-gamma-glutamyl-meso-2,6-diaminopimelate -> ADP + proton + hydrogenphosphate + UDP-N-acetylmuramoyl-L-alanyl-D-glutamyl-meso-2,6-diaminopimeloyl-D-alanyl-D-alanine | cytosol | 6.3.2.15 | 470146.3.peg.241 and 470146.3.peg.243 | -
phospho-N-acetylmuramoyl-pentapeptide-transferase (meso-2,6-diaminopimelate) | UDP-N-acetylmuramoyl-L-alanyl-D-glutamyl-meso-2,6-diaminopimeloyl-D-alanyl-D-alanine + Undecaprenyl phosphate -> Undecaprenyl-diphospho-N-acetylmuramoyl-L-alanyl-D-glutamyl-meso-2,6-diaminopimeloyl-D-alanyl-D-alanine + UMP | cytosol | 2.7.8.13 | 470146.3.peg.1544 | -
undecaprenyl-diphosphatase | Water + Undecaprenyl diphosphate -> proton + hydrogenphosphate + Undecaprenyl phosphate | cytosol | 3.6.1.27 | 470146.3.peg.1877 | -
UDPgalactopyranose mutase | UDP-D-galactose(2-) -> UDP-D-galacto-1,4-furanose | cytosol | 5.4.99.9 | 470146.3.peg.2778 | -

Genes: 470146.3.peg.1947, 470146.3.peg.1362, 470146.3.peg.1462, 470146.3.peg.1944, 470146.3.peg.1940, 470146.3.peg.1945, 470146.3.1723_4_5.peg, 470146.3.peg.575, 470146.3.2785.peg, 470146.3.297.peg, 470146.3.3020.peg, 470146.3.peg.1544, 470146.3.57_3.peg, 470146.3.peg.571, 470146.3.peg.573, 470146.3.peg.1094, 470146.3.peg.1095, 470146.3.peg.2566, 470146.3.peg.1543, 470146.3.peg.249, 470146.3.peg.1904, 470146.3.peg.1877, 470146.3.peg.2778, 470146.3.peg.241, 470146.3.peg.243